A KEGG organism pathway
Organism: Archangium gephyra (Prokaryotes > Bacteria > Myxococcota > Archangium) (part 5 of 9)
The steps and any description are KEGG's general ones. This genome's genes are matched to them by orthology.

Reaction sequence 68:
5) dTMP <=> dTDP. ATP + dTMP <=> ADP + dTDP (R02094, EC 2.7.4.9). Catalysed by dTMP kinase: AA314_04826, AA314_07207.
6) dTDP <=> dTTP. ATP + dTDP <=> ADP + dTTP (R02093, EC 2.7.4.6). Catalysed by nucleoside-diphosphate kinase: AA314_05046.

Reaction sequence 69 (genes listed for only part of it):
1) Oxaloacetate + Propanoyl-CoA <=> 2-Methylcitrate. Reaction R00931. No gene is listed for this step.
2) 2-Methylcitrate <=> 2-Methyl-trans-aconitate. Reaction R11263. No gene is listed for this step.
3) 2-Methyl-trans-aconitate <=> (Z)-But-2-ene-1,2,3-tricarboxylate. Reaction R11264. No gene is listed for this step.
4) (Z)-But-2-ene-1,2,3-tricarboxylate <=> (2S,3R)-3-Hydroxybutane-1,2,3-tricarboxylate. (2S,3R)-3-Hydroxybutane-1,2,3-tricarboxylate <=> (Z)-But-2-ene-1,2,3-tricarboxylate + H2O (R04425, EC 4.2.1.99). Catalysed by aconitate hydratase A / 2-methylisocitrate dehydratase: AA314_02667.
5) (2S,3R)-3-Hydroxybutane-1,2,3-tricarboxylate <=> Succinate. (2S,3R)-3-Hydroxybutane-1,2,3-tricarboxylate <=> Pyruvate + Succinate (R00409, EC 4.1.3.30). Catalysed by isocitrate/methylisocitrate lyase: AA314_09077.
6) Succinate <=> Fumarate. Reaction R02164 (AA314_05042, AA314_05043, AA314_02257), as in step 8 of reaction sequence 3.
7) Fumarate <=> (S)-Malate. Reaction R01082 (AA314_01206, AA314_09070), as in step 9 of reaction sequence 3.
8) (S)-Malate <=> Oxaloacetate. Reaction R00342 (AA314_05041), as in step 10 of reaction sequence 3.

Reaction sequence 70 (genes listed for only part of it):
1) L-Tyrosine <=> 3-(4-Hydroxyphenyl)pyruvate. L-Tyrosine + 2-Oxoglutarate <=> 3-(4-Hydroxyphenyl)pyruvate + L-Glutamate (R00734, EC 2.6.1.1, 2.6.1.9). Catalysed by aspartate aminotransferase: AA314_01471, AA314_01487, AA314_05564, AA314_05889; histidinol-phosphate aminotransferase: AA314_05977, AA314_06223.
2) 3-(4-Hydroxyphenyl)pyruvate <=> Homogentisate. 3-(4-Hydroxyphenyl)pyruvate + Oxygen <=> Homogentisate + CO2 (R02521, EC 1.13.11.27). Catalysed by 4-hydroxyphenylpyruvate dioxygenase: AA314_06242, AA314_07270, AA314_08928.
3) Homogentisate <=> 4-Maleylacetoacetate. Homogentisate + Oxygen <=> 4-Maleylacetoacetate (R02519, EC 1.13.11.5). Catalysed by homogentisate 1,2-dioxygenase: AA314_06243.
4) 4-Maleylacetoacetate <=> 4-Fumarylacetoacetate. Reaction R03181. No gene is listed for this step.
5) 4-Fumarylacetoacetate <=> Acetoacetate + Fumarate. Acetoacetate + Fumarate <=> 4-Fumarylacetoacetate + H2O (R01364, EC 3.7.1.2). Catalysed by fumarylacetoacetate (FAA) hydrolase: AA314_06244, AA314_08930.

Reaction sequence 71 (genes listed for only part of it):
1) Xanthine <=> Urate. Reaction R02103 (AA314_06606, AA314_05315, AA314_06605, AA314_03140, AA314_03141, AA314_05317, AA314_06604), as in step 7 of reaction sequence 21.
2) Urate <=> 5-Hydroxyisourate. Reaction R02106 or R09514. No gene is listed for this step.
3) 5-Hydroxyisourate <=> 5-Hydroxy-2-oxo-4-ureido-2,5-dihydro-1H-imidazole-5-carboxylate. 5-Hydroxyisourate + H2O <=> 5-Hydroxy-2-oxo-4-ureido-2,5-dihydro-1H-imidazole-5-carboxylate (R06601, EC 3.5.2.17). Catalysed by 5-hydroxyisourate hydrolase: AA314_04796.
4) 5-Hydroxy-2-oxo-4-ureido-2,5-dihydro-1H-imidazole-5-carboxylate <=> (S)-Allantoin. Reaction R06604. No gene is listed for this step.
5) (S)-Allantoin <=> Allantoate. (S)-Allantoin + H2O <=> Allantoate (R02425, EC 3.5.2.5). Catalysed by allantoinase: AA314_04794.
6) Allantoate <=> Urea. Allantoate + H2O <=> (S)-Ureidoglycolate + Urea (R02422, EC 3.5.3.4). Catalysed by allantoicase: AA314_04795.

Reaction sequence 72:
1) Chorismate <=> Prephenate (R01715, EC 5.4.99.5). Catalysed by chorismate mutase / prephenate dehydratase: AA314_04287.
2) Prephenate <=> 3-(4-Hydroxyphenyl)pyruvate. Prephenate + NAD+ <=> 3-(4-Hydroxyphenyl)pyruvate + CO2 + NADH + H+ (R01728, EC 1.3.1.12). Catalysed by prephenate dehydrogenase: AA314_01783.
3) 3-(4-Hydroxyphenyl)pyruvate <=> L-Tyrosine. Reaction R00734 (AA314_01471, AA314_01487, AA314_05564, AA314_05889, AA314_05977, AA314_06223), as in step 1 of reaction sequence 70.

Reaction sequence 73 (genes listed for only part of it):
1) L-Arginine <=> Agmatine. L-Arginine <=> Agmatine + CO2 (R00566, EC 4.1.1.19). Catalysed by arginine decarboxylase: AA314_06894.
2) Agmatine <=> Putrescine. Agmatine + H2O <=> Putrescine + Urea (R01157, EC 3.5.3.11). Catalysed by agmatinase: AA314_04482.
3) New starting compound: S-Adenosyl-L-methionine <=> S-Adenosylmethioninamine. Reaction R00178. No gene is listed for this step.
4) S-Adenosylmethioninamine + Putrescine <=> Spermidine. Reaction R01920 (AA314_00712, AA314_02430, AA314_03696, AA314_03697, AA314_04392, AA314_06441, AA314_09107), as in step 3 of reaction sequence 59.

Reaction sequence 74 (genes listed for only part of it):
1) Tetrahydrofolate <=> 5,10-Methylenetetrahydrofolate. Reaction R00945 (AA314_04148), as in step 6 of reaction sequence 57.
2) 5,10-Methylenetetrahydrofolate <=> 5,10-Methenyltetrahydrofolate. 5,10-Methylenetetrahydrofolate + NADP+ <=> 5,10-Methenyltetrahydrofolate + NADPH (R01220, EC 1.5.1.5). Catalysed by methylenetetrahydrofolate dehydrogenase (NADP+) / methenyltetrahydrofolate cyclohydrolase: AA314_04126, AA314_06624.
3) 5,10-Methenyltetrahydrofolate <=> 10-Formyltetrahydrofolate. 5,10-Methenyltetrahydrofolate + H2O <=> 10-Formyltetrahydrofolate + H+ (R01655, EC 3.5.4.9). Catalysed by methylenetetrahydrofolate dehydrogenase (NADP+) / methenyltetrahydrofolate cyclohydrolase: AA314_04126, AA314_06624.
4) 10-Formyltetrahydrofolate <=> Tetrahydrofolate. Reaction R00943. No gene is listed for this step.

Reaction sequence 75 (genes listed for only part of it):
1) L-Histidine <=> Urocanate. L-Histidine <=> Urocanate + Ammonia (R01168, EC 4.3.1.3). Catalysed by histidine ammonia-lyase: AA314_04934.
2) Urocanate <=> 4-Imidazolone-5-propanoate. 4-Imidazolone-5-propanoate <=> Urocanate + H2O (R02914, EC 4.2.1.49). Catalysed by urocanate hydratase: AA314_04631.
3) 4-Imidazolone-5-propanoate <=> N-Formimino-L-glutamate. 4-Imidazolone-5-propanoate + H2O <=> N-Formimino-L-glutamate (R02288, EC 3.5.2.7). Catalysed by imidazolonepropionase: AA314_04630.
4) N-Formimino-L-glutamate <=> N-Formyl-L-glutamate. Reaction R02286. No gene is listed for this step.
5) N-Formyl-L-glutamate <=> L-Glutamate. Reaction R00525. No gene is listed for this step.

Reaction sequence 76 (genes listed for only part of it):
1) Palmitoyl-CoA <=> 3-Dehydrosphinganine. Palmitoyl-CoA + L-Serine <=> 3-Dehydrosphinganine + CoA + CO2 (R01281, EC 2.3.1.50). Catalysed by serine palmitoyltransferase: AA314_05361.
2) 3-Dehydrosphinganine <=> Sphinganine. Reaction R02978. No gene is listed for this step.
3) Sphinganine <=> Dihydroceramide. Reaction R06517. No gene is listed for this step.
4) Dihydroceramide <=> N-Acylsphingosine. Dihydroceramide + 2 Ferrocytochrome b5 + Oxygen + 2 H+ <=> N-Acylsphingosine + 2 Ferricytochrome b5 + 2 H2O (R06519, EC 1.14.19.17). Catalysed by sphingolipid 4-desaturase/C4-monooxygenase: AA314_02017, AA314_07675.
5) N-Acylsphingosine <=> Sphingosine. N-Acylsphingosine + H2O <=> Fatty acid + Sphingosine (R01494, EC 3.5.1.23). Catalysed by neutral ceramidase: AA314_01571, AA314_01951, AA314_07098, AA314_08880.

Reaction sequence 77 (genes listed for only part of it):
1) D-Galactose <=> alpha-D-Galactose (R10619, EC 5.1.3.3). Catalysed by aldose 1-epimerase: AA314_07750.
2) alpha-D-Galactose <=> alpha-D-Galactose 1-phosphate. ATP + alpha-D-Galactose <=> ADP + alpha-D-Galactose 1-phosphate (R01092, EC 2.7.1.6). Catalysed by galactokinase: AA314_04975, AA314_07749.
3) alpha-D-Galactose 1-phosphate + UDP-glucose <=> UDP-alpha-D-galactose + D-Glucose 1-phosphate. Reaction R00955. No gene is listed for this step.
4) UDP-alpha-D-galactose <=> UDP-glucose. Reaction R00291 (AA314_03227, AA314_03289, AA314_04783, AA314_04970, AA314_05003), as in step 1 of reaction sequence 49.

Reaction sequence 78 (genes listed for only part of it):
1) sn-Glycerol 3-phosphate <=> 1-Acyl-sn-glycerol 3-phosphate. sn-Glycerol 3-phosphate + Acyl-CoA <=> 1-Acyl-sn-glycerol 3-phosphate + CoA (R00851, EC 2.3.1.15). Catalysed by glycerol-3-phosphate O-acyltransferase: AA314_04715; glycerol-3-phosphate O-acyltransferase / dihydroxyacetone phosphate acyltransferase: AA314_08260.
2) 1-Acyl-sn-glycerol 3-phosphate <=> Phosphatidate. Phosphatidate + CoA <=> 1-Acyl-sn-glycerol 3-phosphate + Acyl-CoA (R02241, EC 2.3.1.51). Catalysed by 1-acyl-sn-glycerol-3-phosphate acyltransferase: AA314_02893, AA314_02979, AA314_04761, AA314_06405, AA314_09614.
3) Phosphatidate <=> 1,2-Diacyl-sn-glycerol. Reaction R02239. No gene is listed for this step.
4) 1,2-Diacyl-sn-glycerol <=> Triacylglycerol. Triacylglycerol + CoA <=> 1,2-Diacyl-sn-glycerol + Acyl-CoA (R02251, EC 2.3.1.20). Catalysed by wax synthase / diacylglycerol O-acyltransferase: AA314_02339, AA314_06087.

Reaction sequence 79 (genes listed for only part of it):
1) Betaine <=> N,N-Dimethylglycine. Reaction R13016. No gene is listed for this step.
2) N,N-Dimethylglycine <=> Sarcosine. Reaction R01564 or R01565 or R13028. No gene is listed for this step.
3) Sarcosine <=> Glycine. Sarcosine + H2O + Oxygen <=> Glycine + Formaldehyde + Hydrogen peroxide (R00610, EC 1.5.3.1). Catalysed by sarcosine oxidase: AA314_05533.
4) Glycine <=> L-Serine. Reaction R00945 (AA314_04148), as in step 6 of reaction sequence 57.
5) L-Serine <=> Pyruvate. L-Serine <=> Pyruvate + Ammonia (R00220, EC 4.3.1.17, 4.3.1.19). Catalysed by L-serine dehydratase: AA314_06999; threonine dehydratase: AA314_00721, AA314_08509; L-serine/L-threonine ammonia-lyase: AA314_08580.

Reaction sequence 80 (genes listed for only part of it):
1) GMP <=> Guanosine. GMP + H2O <=> Guanosine + Orthophosphate (R01227, EC 3.1.3.5). Catalysed by 5'-nucleotidase: AA314_03550, AA314_09055, AA314_09508; 5'/3'-nucleotidase: AA314_02336, AA314_04456; 5'-nucleotidase / UDP-sugar diphosphatase: AA314_00107, AA314_03512, AA314_04046, AA314_04612.
2) Guanosine <=> Guanine. Guanosine + Orthophosphate <=> Guanine + alpha-D-Ribose 1-phosphate (R02147, EC 2.4.2.1). Catalysed by purine-nucleoside phosphorylase: AA314_08529; purine-nucleoside/S-methyl-5'-thioadenosine phosphorylase / adenosine deaminase: AA314_06669.
3) Guanine <=> Xanthine. Reaction R01676. No gene is listed for this step.
4) Xanthine <=> Urate. Reaction R02103 (AA314_06606, AA314_05315, AA314_06605, AA314_03140, AA314_03141, AA314_05317, AA314_06604), as in step 7 of reaction sequence 21.

Reaction sequence 81 (genes listed for only part of it):
1) L-Glutamate + L-Cysteine <=> gamma-L-Glutamyl-L-cysteine. Reaction R00894 (AA314_08312), as in step 1 of reaction sequence 46.
2) New starting compound: L-Histidine <=> Hercynine. L-Histidine + 3 S-Adenosyl-L-methionine + H+ <=> Hercynine + 3 S-Adenosyl-L-homocysteine (R01169, EC 2.1.1.44). Catalysed by L-histidine Nalpha-methyltransferase: AA314_00409.
3) gamma-L-Glutamyl-L-cysteine + Hercynine <=> gamma-L-Glutamyl-S-(hercyn-2-yl)-L-cysteine S-oxide. Hercynine + gamma-L-Glutamyl-L-cysteine + Oxygen <=> gamma-L-Glutamyl-S-(hercyn-2-yl)-L-cysteine S-oxide + H2O (R11013, EC 1.14.99.50). Catalysed by gamma-glutamyl hercynylcysteine S-oxide synthase: AA314_00408.
4) gamma-L-Glutamyl-S-(hercyn-2-yl)-L-cysteine S-oxide <=> S-(Hercyn-2-yl)-L-cysteine S-oxide. Reaction R11021. No gene is listed for this step.
5) S-(Hercyn-2-yl)-L-cysteine S-oxide <=> Ergothioneine. Reaction R11023. No gene is listed for this step.

Reaction sequence 82 (genes listed for only part of it):
1) Putrescine <=> N-Acetylputrescine. Reaction R01156. No gene is listed for this step.
2) N-Acetylputrescine <=> N4-Acetylaminobutanal. N-Acetylputrescine + H2O + Oxygen <=> N4-Acetylaminobutanal + Ammonia + Hydrogen peroxide (R04025, EC 1.4.3.4). Catalysed by monoamine oxidase: AA314_03041.
3) N4-Acetylaminobutanal <=> 4-Acetamidobutanoate. N4-Acetylaminobutanal + NAD+ + H2O <=> 4-Acetamidobutanoate + NADH + H+ (R05050, EC 1.2.1.3). Catalysed by aldehyde dehydrogenase (NAD+): AA314_01577, AA314_08033.
4) 4-Acetamidobutanoate <=> 4-Aminobutanoate. Reaction R01987. No gene is listed for this step.

Reaction sequence 83 (genes listed for only part of it):
1) L-Tyrosine <=> 3,4-Dihydroxy-L-phenylalanine. L-Tyrosine + Oxygen <=> 3,4-Dihydroxy-L-phenylalanine + H2O (R00731, EC 1.14.18.1). Catalysed by tyrosinase: AA314_02204, AA314_10041.
2) 3,4-Dihydroxy-L-phenylalanine <=> Dopamine. 3,4-Dihydroxy-L-phenylalanine <=> Dopamine + CO2 (R02080, EC 4.1.1.28). Catalysed by aromatic-L-amino-acid/L-tryptophan decarboxylase: AA314_07520, AA314_09087.
3) Dopamine <=> L-Noradrenaline. Reaction R02535. No gene is listed for this step.
4) L-Noradrenaline <=> L-Adrenaline. Reaction R02533. No gene is listed for this step.

Reaction sequence 84 (genes listed for only part of it):
1) Triacylglycerol <=> 1,2-Diacyl-sn-glycerol. Triacylglycerol + H2O <=> 1,2-Diacyl-sn-glycerol + Fatty acid (R02250, EC 3.1.1.3). Catalysed by triacylglycerol lipase: AA314_00255, AA314_01842, AA314_04563, AA314_04693.
2) 1,2-Diacyl-sn-glycerol <=> 1-Acylglycerol. 1,2-Diacyl-sn-glycerol + H2O <=> 1-Acylglycerol + Fatty acid (R02687, EC 3.1.1.3). Catalysed by triacylglycerol lipase: AA314_00255, AA314_01842, AA314_04563, AA314_04693.
3) 1-Acylglycerol <=> Glycerol. Reaction R01351. No gene is listed for this step.

Reaction sequence 85:
1) Starch <=> D-Glucose 1-phosphate. Starch + Orthophosphate <=> Amylose + D-Glucose 1-phosphate (R02111, EC 2.4.1.1). Catalysed by glycogen phosphorylase: AA314_08362; 4-alpha-glucanotransferase: AA314_01467, AA314_09100.
2) D-Glucose 1-phosphate <=> D-Glucose 6-phosphate (R08639, EC 5.4.2.2). Catalysed by phosphoglucomutase: AA314_00268; phosphomannomutase / phosphoglucomutase: AA314_09174.

Reaction sequence 86 (genes listed for only part of it):
1) 1,6-Anhydro-N-acetyl-beta-muramate <=> N-Acetylmuramic acid 6-phosphate. ATP + 1,6-Anhydro-N-acetyl-beta-muramate + H2O <=> ADP + N-Acetylmuramic acid 6-phosphate (R12755, EC 2.7.1.170). Catalysed by anhydro-N-acetylmuramic acid kinase: AA314_06974.
2) N-Acetylmuramic acid 6-phosphate <=> N-Acetylmuramate. Reaction R11785. No gene is listed for this step.
3) N-Acetylmuramate <=> N-Acetylmuramic acid alpha-1-phosphate. N-Acetylmuramate + ATP <=> N-Acetylmuramic acid alpha-1-phosphate + ADP (R11024, EC 2.7.1.221). Catalysed by N-acetylmuramate 1-kinase: AA314_07913.
4) N-Acetylmuramic acid alpha-1-phosphate <=> UDP-N-acetylmuramate. Reaction R11025. No gene is listed for this step.

Reaction sequence 87 (genes listed for only part of it):
1) Lycopene <=> gamma-Carotene (R05341, EC 5.5.1.19). Catalysed by lycopene cyclase CruA: AA314_01167.
2) gamma-Carotene <=> beta-Carotene (R03824, EC 5.5.1.19). Catalysed by lycopene cyclase CruA: AA314_01167.
3) beta-Carotene => beta-Cryptoxanthin. Reaction R07558. No gene is listed for this step.
4) beta-Cryptoxanthin => Zeaxanthin. Reaction R07559. No gene is listed for this step.

Further reactions:
  (25R)-3alpha,7alpha,12alpha-Trihydroxy-5beta-cholestan-26-oyl-CoA <=> (25S)-3alpha,7alpha,12alpha-Trihydroxy-5beta-cholestan-26-oyl-CoA (R08734, EC 5.1.99.4). Catalysed by alpha-methylacyl-CoA racemase: AA314_06714.
  (25R)-3alpha,7alpha-Dihydroxy-5beta-cholestanoyl-CoA <=> (25S)-3alpha,7alpha-Dihydroxy-5beta-cholestanoyl-CoA (R08739, EC 5.1.99.4). Catalysed by alpha-methylacyl-CoA racemase: AA314_06714.
  24-Ethylidenelophenol <=> 4alpha-Carboxy-stigmasta-7,24(24(1))-dien-3beta-ol. 24-Ethylidenelophenol + 6 Ferrocytochrome b5 + 3 Oxygen + 6 H+ <=> 4alpha-Carboxy-stigmasta-7,24(24(1))-dien-3beta-ol + 6 Ferricytochrome b5 + 4 H2O (R12379, EC 1.14.18.11). Catalysed by plant 4alpha-monomethylsterol monooxygenase: AA314_00718.
  Delta7-Avenasterol <=> 5-Dehydroavenasterol. Delta7-Avenasterol + 2 Ferrocytochrome b5 + Oxygen + 2 H+ <=> 5-Dehydroavenasterol + 2 Ferricytochrome b5 + 2 H2O (R07486, EC 1.14.19.20). Catalysed by Delta7-sterol 5-desaturase: AA314_07594.
  24-Methylenelophenol <=> 3beta-Hydroxyergosta-7,24(24(1))-dien-4alpha-carboxylate. 24-Methylenelophenol + 6 Ferrocytochrome b5 + 3 Oxygen + 6 H+ <=> 3beta-Hydroxyergosta-7,24(24(1))-dien-4alpha-carboxylate + 6 Ferricytochrome b5 + 4 H2O (R12378, EC 1.14.18.11). Catalysed by plant 4alpha-monomethylsterol monooxygenase: AA314_00718.
  Episterol <=> 5-Dehydroepisterol. Episterol + 2 Ferrocytochrome b5 + Oxygen + 2 H+ <=> 5-Dehydroepisterol + 2 Ferricytochrome b5 + 2 H2O (R07491, EC 1.14.19.20). Catalysed by Delta7-sterol 5-desaturase: AA314_07594.
  3-Oxopropanoate <=> 3-Hydroxypropanoate. 3-Hydroxypropanoate + NADP+ <=> 3-Oxopropanoate + NADPH + H+ (R09289, EC 1.1.1.-). Catalysed by 3-hydroxy acid dehydrogenase / malonic semialdehyde reductase: AA314_00775.
  3-Hydroxypropionyl-CoA <=> Propenoyl-CoA. 3-Hydroxypropionyl-CoA <=> Propenoyl-CoA + H2O (R03045, EC 4.2.1.17). Catalysed by 3-hydroxyacyl-CoA dehydrogenase / enoyl-CoA hydratase / 3-hydroxybutyryl-CoA epimerase: AA314_03500.
  Propenoyl-CoA <=> Propanoyl-CoA. Propanoyl-CoA + NADP+ <=> Propenoyl-CoA + NADPH + H+ (R00919, EC 1.3.1.84). Catalysed by acryloyl-coenzyme A reductase: AA314_03269.
  Propanoyl-CoA <=> (S)-Methylmalonyl-CoA. ATP + Propanoyl-CoA + HCO3- <=> ADP + Orthophosphate + (S)-Methylmalonyl-CoA (R01859, EC 6.4.1.3). Catalysed by propionyl-CoA carboxylase beta subunit: AA314_02326.
  (R)-Methylmalonyl-CoA <=> Succinyl-CoA (R00833, EC 5.4.99.2). Catalysed by methylmalonyl-CoA mutase: AA314_02320, AA314_02321.
  (3S)-Citramalyl-CoA <=> Acetyl-CoA + Pyruvate (R00237, EC 4.1.3.25). Catalysed by (S)-citramalyl-CoA lyase: AA314_08471.
  trans,trans-Farnesyl diphosphate <=> Presqualene diphosphate. 2 trans,trans-Farnesyl diphosphate <=> Diphosphate + Presqualene diphosphate (R00702, EC 2.5.1.96). Catalysed by 4,4'-diapophytoene synthase: AA314_00534.
  Long-chain trans-2-enoyl-[acyl-carrier protein] => Long-chain acyl-[acyl-carrier protein]. Long-chain acyl-[acyl-carrier protein] + NAD+ <=> Long-chain trans-2-enoyl-[acyl-carrier protein] + NADH + H+ (R13261, EC 1.3.1.118). Catalysed by meromycolic acid enoyl-[acyl-carrier protein] reductase: AA314_08712.
  Very-long-chain trans-2-enoyl-[acyl-carrier protein] => Very-long-chain acyl-[acyl-carrier protein]. Very-long-chain acyl-[acyl-carrier protein] + NAD+ <=> Very-long-chain trans-2-enoyl-[acyl-carrier protein] + NADH + H+ (R13265, EC 1.3.1.118). Catalysed by meromycolic acid enoyl-[acyl-carrier protein] reductase: AA314_08712.
  Ultra-long-chain mono-unsaturated trans-2-enoyl-[acyl-carrier protein] <=> Ultra-long-chain mono-unsaturated acyl-[acyl-carrier protein]. Ultra-long-chain mono-unsaturated acyl-[acyl-carrier protein] + NAD+ <=> Ultra-long-chain mono-unsaturated trans-2-enoyl-[acyl-carrier protein] + NADH + H+ (R13269, EC 1.3.1.118). Catalysed by meromycolic acid enoyl-[acyl-carrier protein] reductase: AA314_08712.
  Ultra-long-chain di-unsaturated trans-2-enoyl-[acyl-carrier protein] <=> Ultra-long-chain di-unsaturated acyl-[acyl-carrier protein]. Ultra-long-chain di-unsaturated acyl-[acyl-carrier protein] + NAD+ <=> Ultra-long-chain di-unsaturated trans-2-enoyl-[acyl-carrier protein] + NADH + H+ (R13273, EC 1.3.1.118). Catalysed by meromycolic acid enoyl-[acyl-carrier protein] reductase: AA314_08712.
  Lathosterol <=> 7-Dehydrocholesterol. Lathosterol + 2 Ferrocytochrome b5 + Oxygen + 2 H+ <=> 7-Dehydrocholesterol + 2 Ferricytochrome b5 + 2 H2O (R07215, EC 1.14.19.20). Catalysed by Delta7-sterol 5-desaturase: AA314_07594.
  2-Hydroxymuconate semialdehyde <=> 2-Hydroxymuconate. 2-Hydroxymuconate semialdehyde + NAD+ + H2O <=> 2-Hydroxymuconate + NADH + H+ (R02762, EC 1.2.1.85). Catalysed by aminomuconate-semialdehyde/2-hydroxymuconate-6-semialdehyde dehydrogenase: AA314_01332.
  gamma-Oxalocrotonate <=> 2-Hydroxy-2,4-pentadienoate. gamma-Oxalocrotonate <=> 2-Hydroxy-2,4-pentadienoate + CO2 (R02602, EC 4.1.1.77). Catalysed by 2-oxo-3-hexenedioate decarboxylase: AA314_01330.
  2-Hydroxy-5-methyl-cis,cis-muconic semialdehyde <=> 2-Hydroxy-5-methyl-cis,cis-muconate. 2-Hydroxy-5-methyl-cis,cis-muconic semialdehyde + NAD+ + H2O <=> 2-Hydroxy-5-methyl-cis,cis-muconate + NADH + H+ (R05353, EC 1.2.1.85). Catalysed by aminomuconate-semialdehyde/2-hydroxymuconate-6-semialdehyde dehydrogenase: AA314_01332.
  2-Oxo-5-methyl-cis-muconate <=> 2-Hydroxy-cis-hex-2,4-dienoate. 2-Oxo-5-methyl-cis-muconate <=> 2-Hydroxy-cis-hex-2,4-dienoate + CO2 (R05374, EC 4.1.1.77). Catalysed by 2-oxo-3-hexenedioate decarboxylase: AA314_01330.
  OPC8-CoA <=> trans-2-Enoyl-OPC8-CoA. OPC8-CoA + FAD <=> trans-2-Enoyl-OPC8-CoA + FADH2 (R07888, EC 1.3.3.6). Catalysed by acyl-CoA oxidase: AA314_03010.
  3-Oxo-OPC8-CoA <=> OPC6-CoA. OPC6-CoA + Acetyl-CoA <=> CoA + 3-Oxo-OPC8-CoA (R07891, EC 2.3.1.16). Catalysed by acetyl-CoA acyltransferase: AA314_03499, AA314_03675.
  OPC6-CoA <=> trans-2-Enoyl-OPC6-CoA. OPC6-CoA + FAD <=> trans-2-Enoyl-OPC6-CoA + FADH2 (R07892, EC 1.3.3.6). Catalysed by acyl-CoA oxidase: AA314_03010.
  3-Oxo-OPC6-CoA <=> OPC4-CoA. OPC4-CoA + Acetyl-CoA <=> CoA + 3-Oxo-OPC6-CoA (R07895, EC 2.3.1.16). Catalysed by acetyl-CoA acyltransferase: AA314_03499, AA314_03675.
  OPC4-CoA <=> trans-2-Enoyl-OPC4-CoA. OPC4-CoA + FAD <=> trans-2-Enoyl-OPC4-CoA + FADH2 (R07896, EC 1.3.3.6). Catalysed by acyl-CoA oxidase: AA314_03010.
  3-Oxo-OPC4-CoA <=> (+)-7-Isojasmonic acid CoA. (+)-7-Isojasmonic acid CoA + Acetyl-CoA <=> CoA + 3-Oxo-OPC4-CoA (R07899, EC 2.3.1.16). Catalysed by acetyl-CoA acyltransferase: AA314_03499, AA314_03675.
  2-Oxoglutarate <=> L-Glutamate. L-Glutamate + NADP+ + H2O <=> 2-Oxoglutarate + Ammonia + NADPH + H+ (R00248, EC 1.4.1.13, 1.4.1.3). Catalysed by glutamate dehydrogenase (NAD(P)+): AA314_06262, AA314_08508; glutamate synthase (NADPH) large chain: AA314_08884; glutamate synthase (NADPH) small chain: AA314_08882.
  D-Erythrose 4-phosphate + Glycerone phosphate <=> Sedoheptulose 1,7-bisphosphate. Sedoheptulose 1,7-bisphosphate <=> Glycerone phosphate + D-Erythrose 4-phosphate (R01829, EC 4.1.2.13). Catalysed by fructose-bisphosphate aldolase, class I: AA314_05358.
  5-Oxopentanoate <=> Glutarate. 5-Oxopentanoate + NAD+ + H2O <=> Glutarate + NADH + H+ (R02401, EC 1.2.1.20). Catalysed by succinate-semialdehyde dehydrogenase / glutarate-semialdehyde dehydrogenase: AA314_01550.
  Glutaryl-CoA <=> Crotonoyl-CoA. Glutaryl-CoA + Electron-transferring flavoprotein <=> Crotonoyl-CoA + Reduced electron-transferring flavoprotein + CO2 (R02488, EC 1.3.8.6). Catalysed by glutaryl-CoA dehydrogenase: AA314_02817.
  L-2-Aminoadipate 6-semialdehyde <=> L-2-Aminoadipate (R13037). Catalysed by L-aminoadipate-semialdehyde dehydrogenase: AA314_05399.
  L-2-Aminoadipate <=> 2-Oxoadipate. L-2-Aminoadipate + 2-Oxoglutarate <=> 2-Oxoadipate + L-Glutamate (R01939, EC 2.6.1.39). Catalysed by 2-aminoadipate transaminase: AA314_01809, AA314_04993.
  D-Glycerate <=> 2-Phospho-D-glycerate. D-Glycerate + ATP <=> 2-Phospho-D-glycerate + ADP (R08572, EC 2.7.1.165). Catalysed by glycerate 2-kinase: AA314_07954.
  Uridine <=> alpha-D-Ribose 1-phosphate. Uridine + Orthophosphate <=> Uracil + alpha-D-Ribose 1-phosphate (R01876, EC 2.4.2.2). Catalysed by pyrimidine-nucleoside phosphorylase: AA314_08178.
  D-Ribulose 1-phosphate <=> Glycerone phosphate. D-Ribulose 1-phosphate <=> Glycerone phosphate + Glycolaldehyde (R12696, EC 4.1.2.17). Catalysed by L-fuculose-phosphate aldolase: AA314_00168.
  (GlcN)1 (Ino(acyl)-P)1 (Man)2 (EtN)1 (P)1 <=> (GlcN)1 (Ino(acyl)-P)1 (Man)3 (EtN)1 (P)1. Dolichyl phosphate D-mannose + G00148 <=> Dolichyl phosphate + G00149 (R05922, EC 2.4.1.-). Catalysed by GPI mannosyltransferase 3: AA314_02748, AA314_09234.
  2-Methoxy-6-all-trans-polyprenyl-1,4-benzoquinol <=> 5-Methoxy-2-methyl-3-(all-trans-polyprenyl)benzene-1,4-diol. S-Adenosyl-L-methionine + 2-Methoxy-6-all-trans-polyprenyl-1,4-benzoquinol <=> S-Adenosyl-L-homocysteine + 5-Methoxy-2-methyl-3-(all-trans-polyprenyl)benzene-1,4-diol (R09737, EC 2.1.1.201). Catalysed by demethylmenaquinone methyltransferase / 2-methoxy-6-polyprenyl-1,4-benzoquinol methylase: AA314_00425, AA314_05022.
  Xylitol <=> D-Xylulose. Xylitol + NAD+ <=> D-Xylulose + NADH + H+ (R01896, EC 1.1.1.14). Catalysed by L-iditol 2-dehydrogenase: AA314_03900.
  D-Xylulose <=> D-Xylulose 5-phosphate. ATP + D-Xylulose <=> ADP + D-Xylulose 5-phosphate (R01639, EC 2.7.1.17). Catalysed by xylulokinase: AA314_09214.
  Cob(II)yrinate a,c diamide <=> Adenosyl cobyrinate a,c diamide. 2 ATP + 2 Cob(II)yrinate a,c diamide + [Reduced NADPH---hemoprotein reductase] <=> 2 Triphosphate + 2 Adenosyl cobyrinate a,c diamide + [Oxidized NADPH---hemoprotein reductase] (R12184, EC 2.5.1.17). Catalysed by cob(I)alamin adenosyltransferase: AA314_08606.
  trans-Cinnamate <=> cis-3-(3-Carboxyethenyl)-3,5-cyclohexadiene-1,2-diol. trans-Cinnamate + Oxygen + NADH + H+ <=> cis-3-(3-Carboxyethenyl)-3,5-cyclohexadiene-1,2-diol + NAD+ (R06783, EC 1.14.12.19). Catalysed by 3-phenylpropionate/trans-cinnamate dioxygenase ferredoxin reductase component: AA314_02447; 3-phenylpropionate/trans-cinnamate dioxygenase ferredoxin component: AA314_06883.
  trans-3-Hydroxycinnamate <=> trans-2,3-Dihydroxycinnamate. trans-3-Hydroxycinnamate + Oxygen + NADH + H+ <=> trans-2,3-Dihydroxycinnamate + H2O + NAD+ (R06787, EC 1.14.13.127). Catalysed by 3-(3-hydroxy-phenyl)propionate hydroxylase: AA314_01736, AA314_07271.
  5-Carboxy-2-pentenoyl-CoA <=> (3S)-3-Hydroxyadipyl-CoA. 5-Carboxy-2-pentenoyl-CoA + H2O <=> (3S)-3-Hydroxyadipyl-CoA (R06942, EC 4.2.1.17). Catalysed by 3-hydroxyacyl-CoA dehydrogenase / enoyl-CoA hydratase / 3-hydroxybutyryl-CoA epimerase: AA314_03500.
  (3S)-3-Hydroxyadipyl-CoA <=> 3-Oxoadipyl-CoA. (3S)-3-Hydroxyadipyl-CoA + NAD+ <=> 3-Oxoadipyl-CoA + NADH + H+ (R06941, EC 1.1.1.157, 1.1.1.35). Catalysed by 3-hydroxybutyryl-CoA dehydrogenase: AA314_03874, AA314_05498; 3-hydroxyacyl-CoA dehydrogenase / enoyl-CoA hydratase / 3-hydroxybutyryl-CoA epimerase: AA314_03500.
  3-Oxoadipyl-CoA <=> Succinyl-CoA. Succinyl-CoA + Acetyl-CoA <=> CoA + 3-Oxoadipyl-CoA (R00829, EC 2.3.1.16). Catalysed by acetyl-CoA acyltransferase: AA314_03499, AA314_03675.
  Isopenicillin N <=> Penicillin N (R04147, EC 5.1.1.17). Catalysed by isopenicillin-N epimerase: AA314_08250.
  D-Glyceraldehyde 3-phosphate + Pyruvate <=> 1-Deoxy-D-xylulose 5-phosphate. Pyruvate + D-Glyceraldehyde 3-phosphate <=> 1-Deoxy-D-xylulose 5-phosphate + CO2 (R05636, EC 2.2.1.7). Catalysed by 1-deoxy-D-xylulose-5-phosphate synthase: AA314_04319.
  Oxaloacetate <=> L-Aspartate. L-Aspartate + 2-Oxoglutarate <=> Oxaloacetate + L-Glutamate (R00355, EC 2.6.1.1). Catalysed by aspartate aminotransferase: AA314_01471, AA314_01487, AA314_05564, AA314_05889.
  Pyruvate <=> L-Alanine. L-Alanine + 2-Oxoglutarate <=> Pyruvate + L-Glutamate (R00258, EC 2.6.1.2). Catalysed by alanine-synthesizing transaminase: AA314_01786, AA314_02523.
  (6Z,9Z,12Z,15Z,18Z,21Z)-Tetracosahexaenoyl-CoA => (2E,6Z,9Z,12Z,15Z,18Z,21Z)-Tetracosaheptaenoyl-CoA. (6Z,9Z,12Z,15Z,18Z,21Z)-Tetracosahexaenoyl-CoA + Oxygen <=> (2E,6Z,9Z,12Z,15Z,18Z,21Z)-Tetracosaheptaenoyl-CoA + Hydrogen peroxide (R07934, EC 1.3.3.6). Catalysed by acyl-CoA oxidase: AA314_03010.
  (6Z,9Z,12Z,15Z,18Z)-Tetracosapentaenoyl-CoA => (2E,6Z,9Z,12Z,15Z,18Z)-Tetracosahexaenoyl-CoA. (6Z,9Z,12Z,15Z,18Z)-Tetracosapentaenoyl-CoA + Oxygen <=> (2E,6Z,9Z,12Z,15Z,18Z)-Tetracosahexaenoyl-CoA + Hydrogen peroxide (R07950, EC 1.3.3.6). Catalysed by acyl-CoA oxidase: AA314_03010.
  N-Acetyl-L-citrulline <=> L-Citrulline. N-Acetyl-L-citrulline + H2O <=> Acetate + L-Citrulline (R09107, EC 3.5.1.16). Catalysed by acetylornithine deacetylase: AA314_02097.
  Anthraniloyl-CoA <=> 2-Methylquinolin-4-ol. Anthraniloyl-CoA + 2 Malonyl-CoA <=> 2-Methylquinolin-4-ol + 3 CO2 + 3 CoA (R12049, EC 2.3.1.-). Catalysed by acyl carrier protein: AA314_04145, AA314_08466, AA314_09318.
  Indoleglycerol phosphate <=> Indole. Indoleglycerol phosphate <=> Indole + D-Glyceraldehyde 3-phosphate (R02340, EC 4.2.1.20). Catalysed by tryptophan synthase alpha chain: AA314_08753; tryptophan synthase beta chain: AA314_08752.
  Nitric oxide <=> Nitrous oxide. 2 Nitric oxide + 2 Ferrocytochrome c + 2 H+ <=> Nitrous oxide + 2 Ferricytochrome c + H2O (R00294, EC 1.7.2.5). Catalysed by nitric oxide reductase subunit B: AA314_02617, AA314_03127.
  2,3,4,5-Tetrahydrodipicolinate <=> LL-2,6-Diaminoheptanedioate. LL-2,6-Diaminoheptanedioate + 2-Oxoglutarate <=> 2,3,4,5-Tetrahydrodipicolinate + L-Glutamate + H2O (R07613, EC 2.6.1.83). Catalysed by LL-diaminopimelate aminotransferase: AA314_06383.
  Acetate <=> Acetyl-CoA. ATP + Acetate + CoA <=> AMP + Diphosphate + Acetyl-CoA (R00235, EC 6.2.1.1). Catalysed by acetyl-CoA synthetase: AA314_01912, AA314_02664, AA314_08421.
  5,10-Methylenetetrahydrofolate <=> 5-Methyltetrahydrofolate. 5-Methyltetrahydrofolate + NAD+ <=> 5,10-Methylenetetrahydrofolate + NADH + H+ (R07168, EC 1.5.1.54). Catalysed by methylenetetrahydrofolate reductase (NADH): AA314_06618.

This pathway is Metabolic pathways - Archangium gephyra.
KEGG pathway age01100
